One subsystem of 39777.9 (emmamglass/Bacterial_Pathogens_GENRE_Database), a genome-scale metabolic model of Veillonella atypica: 7 reactions and 14 genes.
The model file names no subsystems; reactions are grouped by the subsystem or pathway that their identifiers have in BiGG, VMH, KEGG or MetaCyc, so a group may be only a fragment of its pathway.
Gene identifiers with a prefix, such as vat:B7L28_00175, appear to be sequence matches in KEGG and can belong to other species.

1. ATP:carbamate phosphotransferase, EC 2.7.2.2
   Carbamate + ATP <-> ADP + Carbamoylphosphate  (cytosol)
   Genes: haxi:HAALTHF_04080n or vat:B7L28_00175 or vat:B7L28_00180

2. reduced ferredoxin:dinitrogen oxidoreductase (ATP-hydrolysing), EC 1.18.6.1
   N2 + 16 H2O + 16 ATP + 8 Reducedferredoxin <-> 16 ADP + 16 Phosphate + 2 NH3 + 6 H+ + 8 Oxidizedferredoxin + H2  (cytosol)
   Genes: ctyk:CTK_C16040

3. ethylnitronate:oxygen 2-oxidoreductase (nitrite-forming), EC 1.13.12.16
   Ethylnitronate + O2 + H+ + FMNH2 <-> H2O + FMN + Acetaldehyde + Nitrite  (cytosol)
   Genes: vat:B7L28_03380

4. nitrite:acceptor oxidoreductase, EC 1.7.99.4
   H2O + Nitrite + A <-> Nitrate + AH2  (cytosol)
   Genes: vat:B7L28_00960 or vat:B7L28_00970 or vat:B7L28_00955 or elp:P12B_c1661

5. Nitrous-Oxide:Ferricytochrome-C Oxidoreductase, EC 1.7.2.5
   2 NO + AH2 <-> Nitrous oxide + H2O + A  (cytosol)
   Genes: jeo:JMA_18660 or vat:B7L28_07685

6. ammonium-hydroxide:NADP+ oxidoreductase, EC 1.7.1.4
   3 NADH + 4 H+ + Nitrite -> NH4OH + H2O + 3 NAD  (cytosol)
   Genes: coh:EAV92_06090 or otr:OTERR_09620

7. Hydroxylamine Reductase (Nadh), EC 1.7.1.10, 1.7.99.1
   Hydroxylamine + NADH + 2 H+ -> H2O + NAD + NH3  (cytosol)
   Genes: vat:B7L28_07770

Subsystem: Nitrogen metabolism